pol1_transposed_filled_constrained (YahyaFarooqi/AntiGEM): Threonine and Lysine Metabolism
Organism: Bacillus subtilis subsp. subtilis str. 168
9 reactions and 11 genes.
The model file names no subsystems; reactions are grouped by the subsystem or pathway that their identifiers have in BiGG, VMH, KEGG or MetaCyc, so a group may be only a fragment of its pathway.

1. Aspartate kinase, EC 2.7.2.4
   L-Aspartate + ATP <-> 4-Phospho-L-aspartate + ADP  (cytosol)
   Genes: dapG or lysCA or thrD
   Rhea 23779, 23777; KEGG R00480; MetaNetX MNXR96085

2. Aspartate-semialdehyde dehydrogenase, EC 1.2.1.11
   L-Aspartate 4-semialdehyde + NADP+ + Phosphate <-> 4-Phospho-L-aspartate + H+ + NADPH  (cytosol)
   Genes: asd
   Rhea 24285, 24284; KEGG R02291; MetaNetX MNXR96039

3. Diaminopimelate epimerase, EC 5.1.1.7
   LL-2,6-Diaminoheptanedioate <-> Meso-2,6-Diaminoheptanedioate  (cytosol)
   Genes: dapF
   Rhea 15396, 15395; KEGG R02735; MetaNetX MNXR97143

4. Diaminopimelate decarboxylase, EC 4.1.1.20
   Meso-2,6-Diaminoheptanedioate + H+ -> CO2 + L-Lysine  (cytosol)
   Genes: lysA
   Rhea 15101, 15104; KEGG R00451; MetaNetX MNXR97141

5. Homoserine dehydrogenase (NADPH), EC 1.1.1.3
   L-Homoserine + NADP+ <-> L-Aspartate 4-semialdehyde + H+ + NADPH  (cytosol)
   Genes: hom
   Rhea 15761, 15764; KEGG R01775; MetaNetX MNXR100734

6. Dihydrodipicolinate synthase
   L-Aspartate 4-semialdehyde + Pyruvate -> 2,3-Dihydrodipicolinate + 2 H2O + H+  (cytosol)
   Genes: dapA
   Rhea 14846, 14848; MetaNetX MNXR125801

7. Dihydrodipicolinate reductase (NADPH), EC 1.3.1.26
   2,3-Dihydrodipicolinate + H+ + NADPH -> NADP+ + 2,3,4,5-Tetrahydrodipicolinate  (cytosol)
   Genes: dapB
   MetaNetX MNXR134418

8. Homoserine kinase, EC 2.7.1.39
   ATP + L-Homoserine -> ADP + H+ + O-Phospho-L-homoserine  (cytosol)
   Genes: thrB
   Rhea 13985, 13987; KEGG R01771; MetaNetX MNXR100737

9. Threonine synthase, EC 4.2.3.1
   H2O + O-Phospho-L-homoserine -> Phosphate + L-Threonine  (cytosol)
   Genes: thrC
   Rhea 10842, 10841; KEGG R01466; MetaNetX MNXR104846

Genes: asd, dapG, lysCA, thrD, lysA, dapF, dapB, dapA, hom, thrB, thrC